One subsystem of HOT1A3_RAST_annotation_gapfill_model_SEED_model (wosnat/HOT1A3-model), a genome-scale metabolic model of an organism or community that the file does not name: 13 reactions and 12 genes.
The model file names no subsystems; reactions are grouped by the subsystem or pathway that their identifiers have in BiGG, VMH, KEGG or MetaCyc, so a group may be only a fragment of its pathway.

1. pantetheine amidohydrolase, EC 3.5.1.92
   H2O + Pantetheine <=> PAN + Cysteamine  (cytosol_0)
   Genes: ACZ81_RS07435

2. ATP:pantothenate 4'-phosphotransferase, EC 2.7.1.33
   ATP + PAN => ADP + H+ + 4-phosphopantothenate  (cytosol_0)
   Genes: ACZ81_RS16960

3. 4 Phosphopantothenate L cysteine ligase, EC 6.3.2.5
   CTP + L-Cysteine + 4-phosphopantothenate => PPi + CMP + 2 H+ + (R)-4'-Phosphopantothenoyl-L-cysteine  (cytosol_0)
   Genes: ACZ81_RS14775

4. 4 Phosphopantothenate L cysteine ligase, EC 6.3.2.5, 6.3.2.51
   ATP + L-Cysteine + 4-phosphopantothenate => PPi + AMP + 2 H+ + (R)-4'-Phosphopantothenoyl-L-cysteine  (cytosol_0)
   Genes: ACZ81_RS14775

5. ATP:pantothenate 4'-phosphotransferase, EC 2.7.1.33
   ATP + N-Pantothenoylcysteine => ADP + H+ + (R)-4'-Phosphopantothenoyl-L-cysteine  (cytosol_0)
   Genes: ACZ81_RS16960

6. Pantoate NADP plus 2 oxidoreductase, EC 1.1.1.169
   NADP + Pantoate <=> NADPH + H+ + 2-Dehydropantoate  (cytosol_0)
   Genes: ACZ81_RS19620 or ACZ81_RS06505 or ACZ81_RS05815

7. 5 10 Methylenetetrahydrofolate 3 methyl 2 oxobutanoate hydroxymethyltransferase, EC 2.1.2.11
   H2O + 3-Methyl-2-oxobutanoate + 5-10-Methylenetetrahydrofolate <=> Tetrahydrofolate + 2-Dehydropantoate  (cytosol_0)
   Genes: ACZ81_RS17825

8. 2,3-Dihydroxy-3-methylbutanoate:NADP+ oxidoreductase (isomerizing), EC 1.1.1.86
   NADPH + H+ + ALCTT <=> NADP + 2,3-Dihydroxy-isovalerate  (cytosol_0)
   Genes: ACZ81_RS19620

9. 2,3-Dihydroxy-3-methylbutanoate hydro-lyase, EC 4.2.1.9
   2,3-Dihydroxy-isovalerate => H2O + 3-Methyl-2-oxobutanoate  (cytosol_0)
   Genes: ACZ81_RS19600

10. ATP:dephospho-CoA 3'-phosphotransferase, EC 2.7.1.24
   ATP + Dephospho-CoA => ADP + CoA + H+  (cytosol_0)
   Genes: ACZ81_RS14700

11. ATP:pantetheine-4'-phosphate adenylyltransferase, EC 2.7.7.3
   ATP + Phosphopantetheine => PPi + Dephospho-CoA  (cytosol_0)
   Genes: ACZ81_RS00285

12. [Acyl-carrier-protein] 4'-pantetheine-phosphohydrolase, EC 3.1.4.14
   H2O + ACP => 2 H+ + Phosphopantetheine + apo-ACP  (cytosol_0)
   Genes: ACZ81_RS12250

13. CoA:apo-[acyl-carrier-protein] pantetheinephosphotransferase, EC 2.7.8.-, 2.7.8.7
   CoA + apo-ACP <=> Adenosine 3-5-bisphosphate + ACP  (cytosol_0)
   Genes: ACZ81_RS03550

Subsystem: Pantothenate and CoA biosynthesis